Exchange and demand reactions in Nesterenkonia sandarakina
Subsystem of 317018.4 (emmamglass/ProbioticsAndWomensHealth), a genome-scale metabolic model of Nesterenkonia sandarakina. It holds 46 reactions.

Boundary reactions, extracellular, both ways: Citrate; Mn2+; Thiamin; L-Leucine; Riboflavin; Nicotinamide; L-Cysteine; Fe2+; Oxaloacetate; Phosphate; Folate; Citrulline; BIOT; L-Phenylalanine; Deoxycytidine; Na+; L-Tyrosine; Cl-; Ca2+; Adenosine; L-Proline; Mg; Thyminose; Co2+; L-Valine; L-Tryptophan; PAN; L-Methionine; Pyridoxol; K+; H+; H2O; L-Alanine; L-Arginine; L-Asparagine; L-Aspartate; L-Glutamine; L-Glutamate; Glycine; L-Histidine; L-Isoleucine; L-Lysine; L-Serine; L-Threonine; D-Glucose.

Boundary reactions, cytosol, leaves the system: Biomass.